model_lipids_cyano_yo (joanag05/GSM_network_reconstruction_of_Synechocystis): genome-scale metabolic model of an organism or community that the file does not name
File model_lipids_cyano_yo.xml in the GitHub repository joanag05/GSM_network_reconstruction_of_Synechocystis.

The model has 1111 reactions, 553 metabolites and 0 genes. Metabolites by compartment: cytoplasmic 553.

Subsystems (reactions, genes):
- BOIMMG (TAG): 295, 0
- BOIMMG (PE): 256, 0
- BOIMMG (PC): 224, 0
- Glycerolipid metabolism: 150, 0
- BOIMMG (PG): 107, 0
- Glycerophospholipid metabolism: 94, 0
- BOIMMG (DAG): 87, 0
- Inositol phosphate metabolism: 80, 0
- BOIMMG (DGDG): 20, 0
- BOIMMG (PI): 16, 0
- BOIMMG (MGDG): 14, 0
- BOIMMG (SQDG): 8, 0
- Reactions with no subsystem: 7, 0
- alpha-Linolenic acid metabolism: 6, 0
- Fatty acid elongation: 2, 0
- MetaCyc: phosphatidate biosynthesis (yeast): 1, 0
- MetaCyc: oleate biosynthesis III (cyanobacteria): 1, 0